Thiamine metabolism in an organism or community that the file does not name
Subsystem of SRR9274935.asm1 (Gibbons-Lab/2021_microbiome_course_data), a genome-scale metabolic model of an organism or community that the file does not name. It holds 4 reactions and 2 genes.
The model file names no subsystems; reactions are grouped by the subsystem or pathway that their identifiers have in BiGG, VMH, KEGG or MetaCyc, so a group may be only a fragment of its pathway.

- 5-amino-1-(5-phospho-D-ribosyl)imidazole + 2 H+ -> 4-Amino-5-hydroxymethyl-2-methylpyrimidine + Glycolaldehyde + Phosphate in the cytosol. 4 amino 5 hydroxymethyl 2 methylpyrimidine synthetase, encoded by k141_8_146.
- H2O + Thiamin monophosphate -> Phosphate + Thiamin in the cytosol. Thiamin phosphatase (EC 3.1.3.2), no gene assigned.
- H2O + Thiamin -> 4-Amino-5-hydroxymethyl-2-methylpyrimidine + 4-Methyl-5-(2-hydroxyethyl)-thiazole + H+ in the cytosol. Thiaminase (EC 3.5.99.2), no gene assigned.
- L-Cysteine + 1-deoxy-D-xylulose + Oxidized ferredoxin + L-Tyrosine -> 4-Hydroxy-benzyl alcohol + 4-Methyl-5-(2-hydroxyethyl)-thiazole + CO2 + Reduced ferredoxin + H2O + 2 H+ + Ammonium + Pyruvate in the cytosol. Thiazole synthesis from xylulose, encoded by k141_53_102.

Genes: k141_8_146, k141_53_102